Carotenoid biosynthesis in Acidithiobacillus ferrooxidans (strain ATCC 23270 / DSM 14882 / NCIB 8455)
Subsystem of Path2Models BMID000000141497, a genome-scale metabolic model of Acidithiobacillus ferrooxidans (strain ATCC 23270 / DSM 14882 / NCIB 8455). It holds 4 reactions and 2 genes.
The model assigns no subsystems; reactions are grouped by the KEGG pathway of their KEGG reaction, so a group may be only a fragment of its pathway. Arrows are two-way because the pipeline did not curate directions.

reaction | equation | compartment | EC | gene rule | PMID
MNXR59177_i: farnesyl-diphosphate:farnesyl-diphosphate farnesyltransferase | 2 Farnesyl diphosphate ⇌ diphosphate(3-) + presqualene diphosphate | intracellular | 2.5.1.-, 2.5.1.103, 2.5.1.21, 2.5.1.96 | AFE_RS09795 or MetaCyc_GH3S_2120_MONOMER | -
MNXR8603_i: prephytoene diphosphate:geranylgeranyl-diphosphate geranylgeranyltransferase | diphosphate(3-) + all-trans-phytoene ⇌ (1R,2R,3R)-prephytoene diphosphate | intracellular | 2.5.1.32, 2.5.1.99 | MetaCyc_GH3S_2120_MONOMER | -
MNXR15602_i: prephytoene diphosphate:geranylgeranyl-diphosphate geranylgeranyltransferase | diphosphate(3-) + 15-cis-phytoene ⇌ (1R,2R,3R)-prephytoene diphosphate | intracellular | 2.5.1.32 | MetaCyc_GH3S_2120_MONOMER | -
MNXR57020_i: Geranylgeranyl-diphosphate:geranylgeranyl-diphosphate geranylgeranyltransferase | 2 Geranylgeranyl diphosphate ⇌ diphosphate(3-) + (1R,2R,3R)-prephytoene diphosphate | intracellular | 2.5.1.32, 2.5.1.99 | - | -

Genes: AFE_RS09795, MetaCyc_GH3S_2120_MONOMER